De Novo Triacylglycerol Biosynthesis TG(18:3(9Z,12Z,15Z)/22:0/18:4(6Z,9Z,12Z,15Z)) (PW140369)

Organism: Mus musculus
Category: Metabolic
Propagated by homology from PW026527

Description:
A triglyceride (TG, triacylglycerol, TAG, or triacylglyceride) is an ester derived from glycerol and three fatty acids. Triglycerides are the main constituents of body fat in humans and other animals, as well as vegetable fat. They are also present in the blood to enable the bidirectional transference of adipose fat and blood glucose from the liver, and are a major component of human skin oils. (Wikipedia) De novo biosynthesis of triglycerides is also known as the phosphatidic acid pathway, and it is mainly associated with the liver and adipose tissue. All membrane-localized enzymes are coloured dark green in the image. First, dihydroxyacetone phosphate (or glycerone phosphate) from glycolysis is used by the cytosolic enzyme glycerol-3-phosphate dehydrogenase [NAD(+)] to synthesize sn-glycerol 3-phosphate. Second, the mitochondrial outer membrane enzyme glycerol-3-phosphate acyltransferase esterifies an acyl-group to the sn-1 position of sn-glycerol 3-phosphate to form 1-acyl-sn-glycerol 3-phosphate (lysophosphatidic acid or LPA). The next three steps are localized to the endoplasmic reticulum membrane. The enzyme 1-acyl-sn-glycerol-3-phosphate acyltransferase converts LPA into phosphatidic acid (1,2-diacyl-sn-glycerol 3-phosphate) by esterifying an acyl-group to the sn-2 position of the glycerol backbone. Next, magnesium-dependent phosphatidate phosphatase catalyzes the conversion of phosphatidic acid into diacylglycerol. Last, the enzyme diacylglycerol O-acyltransferase synthesizes triacylglycerol from diacylglycerol and a fatty acyl-CoA.

Reactions among these elements:
1. Dihydroxyacetone phosphate + NADH => Glycerol 3-phosphate + NAD; catalysed by Glycerol-3-phosphate dehydrogenase [NAD(+)], cytoplasmic (Gpd1)
2. α-Linolenoyl-CoA + Glycerol 3-phosphate => Coenzyme A + LysoPA(18:3(9Z,12Z,15Z)/0:0); catalysed by Glycerol-3-phosphate acyltransferase (Gpam)
3. LysoPA(18:3(9Z,12Z,15Z)/0:0) + Docosanoyl-CoA => Coenzyme A + PA(18:3(9Z,12Z,15Z)/22:0); catalysed by 1-Acyl-sn-glycerol-3-phosphate acyltransferase (Agpat2)
4. PA(18:3(9Z,12Z,15Z)/22:0) + Water => DG(18:3(9Z,12Z,15Z)/22:0/0:0) + Phosphate; catalysed by Phosphatidate phosphatase (Lpin1)
5. DG(18:3(9Z,12Z,15Z)/22:0/0:0) + Stearidonoyl-CoA => TG(18:3(9Z,12Z,15Z)/22:0/18:4(6Z,9Z,12Z,15Z)) + Coenzyme A; catalysed by Diacylglycerol O-acyltransferase

Proteins:
Glycerol-3-phosphate dehydrogenase [NAD(+)], cytoplasmic (Gpd1, P13707); Glycerol-3-phosphate dehydrogenase [NAD(+)], cytoplasmic (Gpd1, Q5DTS5); Glycerol-3-phosphate acyltransferase; 1-acyl-sn-glycerol-3-phosphate acyltransferase

Genes in the diagram:
Gpam, Agpat1, Lpin1, Dgat1

Metabolites:
Coenzyme A; DG(18:3(9Z,12Z,15Z)/22:0/0:0); Dihydroxyacetone phosphate; Docosanoyl-CoA; Glycerol 3-phosphate; Hydrogen Ion; LysoPA(18:3(9Z,12Z,15Z)/0:0); NAD; NADH; PA(18:3(9Z,12Z,15Z)/22:0); Phosphate; Stearidonoyl-CoA; TG(18:3(9Z,12Z,15Z)/22:0/18:4(6Z,9Z,12Z,15Z)); Water; α-Linolenoyl-CoA